Quorum sensing - Pseudomonas sp. KU43P
KEGG pathway pskp02024
Organism: Pseudomonas sp. KU43P (Prokaryotes > Bacteria > other Gammaproteobacteria > Pseudomonas)
Derived from the reference map by orthology, which does not show that the pathway is active here.
Only part of this genome's gene assignments is listed here.
Class: Cellular Processes > Cellular community - prokaryotes

Quorum sensing (QS) is a regulatory system that allows bacteria to share information about cell density and adjust gene expression accordingly. All QS bacteria produce and release chemical signal molecules called autoinducers (AIs) that increase in concentration as a function of cell density. The most commonly studied AIs belong to one of the following three categories: acylated homoserine lactones, also referred to as AI-1, used by Gram-negative bacteria; peptide signals, used by Gram-positive bacteria; and AI-2, used by both Gram-negative and Gram-positive bacteria. QS can be divided into at least 4 steps: production of AIs by the bacterial cell; release of AIs, either actively or passively, into the surrounding environment; recognition of AIs by specific receptors; and leading to changes in gene regulation once they exceed a threshold concentration. The processes controlled by QS include virulence, competence, conjugation, antibiotic production, motility, sporulation, and biofilm formation.

## Interactions and regulation (reference wiring, genes placed by orthology)
- KU43P_16920 [qseC] activates KU43P_16910 [qseB] and kdpE by phosphorylation.

## Genes
- ribA (KU43P_47620): GTP cyclohydrolase II [K01497; EC 3.5.4.25]
- KU43P_36070: phospho-2-dehydro-3-deoxyheptonate aldolase [K01626; EC 2.5.1.54]
- trpE (KU43P_48670): anthranilate synthase component I [K01657; EC 4.1.3.27]
- trpG (KU43P_48650): anthranilate synthase component II [K01658; EC 4.1.3.27]
- KU43P_05540: high-affinity branched-chain amino acid transport ATP-binding protein [K01996]
- KU43P_41730: branched chain amino acid ABC transporter substrate-binding protein [K01999]
- KU43P_29720: peptide ABC transporter substrate-binding protein [K02035]
- KU43P_40240: spermidine/putrescine ABC transporter ATP-binding protein [K02052]
- KU43P_11000: spermidine/putrescine ABC transporter permease [K02053]
- KU43P_40230: ABC transporter permease [K02053]
- KU43P_11030: spermidine/putrescine ABC transporter substrate-binding protein [K02055]
- secA (KU43P_43940): preprotein translocase subunit SecA [K03070; EC 7.4.2.8]
- secB (KU43P_03470): preprotein translocase subunit SecB [K03071]
- secE (KU43P_48440): preprotein translocase subunit SecE [K03073]
- secG (KU43P_46310): preprotein translocase subunit SecG [K03075]
- secY (KU43P_48110): preprotein translocase subunit SecY [K03076]
- ffh (KU43P_10790): signal recognition particle subunit SRP54 [K03106; EC 3.6.5.4]
- yajC (KU43P_09010): preprotein translocase subunit YajC [K03210]
- yidC (KU43P_52930): YidC/Oxa1 family membrane protein insertase [K03217]
- hfq (KU43P_05160): host factor-I protein [K03666]
- KU43P_16920: two-component sensor histidine kinase [K07645; EC 2.7.13.3]
- KU43P_16910: DNA-binding response regulator [K07666]
- kdpE (KU43P_17740): two-component system, OmpR family, KDP operon response regulator KdpE [K07667]
- vfr (KU43P_48610): CRP/FNR family transcriptional regulator, cyclic AMP receptor protein [K10914]
